Organism: Drosophila melanogaster
Category: Metabolic

## Description
A triglyceride (TG, triacylglycerol, TAG, or triacylglyceride) is an ester derived from glycerol and three fatty acids. Triglycerides are the main constituents of body fat in humans and other animals, as well as vegetable fat (Wikipedia). De novo biosynthesis of triglycerides is also known as the phosphatidic acid pathway. All membrane-localized enzymes are coloured dark green in the image. First, dihydroxyacetone phosphate (or glycerone phosphate) from glycolysis is used by the cytoplasmic enzyme glycerol-3-phosphate dehydrogenase [NAD(+)] to synthesize sn-glycerol 3-phosphate. Second, the mitochondrial outer membrane enzyme glycerol-3-phosphate acyltransferase esterifies an acyl-group to the sn-1 position of sn-glycerol 3-phosphate to form 1-acyl-sn-glycerol 3-phosphate (lysophosphatidic acid or LPA). The next three steps are localized to the endoplasmic reticulum membrane. The enzyme 1-acyl-sn-glycerol-3-phosphate acyltransferase converts LPA into phosphatidic acid (1,2-diacyl-sn-glycerol 3-phosphate) by esterifying an acyl-group to the sn-2 position of the glycerol backbone. Next, phosphatidate phosphatase catalyzes the conversion of phosphatidic acid into diacylglycerol. Last, the enzyme diacylglycerol O-acyltransferase synthesizes triacylglycerol from diacylglycerol and a fatty acyl-CoA.

## Proteins
Putative phosphatidate phosphatase (wun, Q9V576); BcDNA.GH07066 (mino, Q9Y137); O-acyltransferase (CG8112, Q8MYW9); 1-acyl-sn-glycerol-3-phosphate acyltransferase (Agpat1, Q9VYJ4); Glycerol-3-phosphate dehydrogenase [NAD(+)], cytoplasmic (Gpdh, Q9VML0)

## Metabolites
Coenzyme A; DG(14:1(9Z)/14:1(9Z)/0:0); Dihydroxyacetone phosphate; Glycerol 3-phosphate; Hydrogen Ion; LPA(14:1(9Z)/0:0); Myristoleoyl-CoA; NAD; NADH; PA(14:1(9Z)/14:1(9Z)); Pentadecanoyl-CoA; Phosphate; TG(14:1(9Z)/14:1(9Z)/15:0); Water

## Reactions and transport
1. NADH + Dihydroxyacetone phosphate + Hydrogen Ion => NAD + Glycerol 3-phosphate; catalysed by Glycerol-3-phosphate dehydrogenase [NAD(+)], cytoplasmic (Gpdh)
2. Myristoleoyl-CoA + Glycerol 3-phosphate => Coenzyme A + LPA(14:1(9Z)/0:0); catalysed by BcDNA.GH07066 (mino)
3. Transport: LPA(14:1(9Z)/0:0) [Mitochondrial Outer Membrane] => LPA(14:1(9Z)/0:0) [Endoplasmic Reticulum Membrane]
4. Myristoleoyl-CoA + LPA(14:1(9Z)/0:0) => Coenzyme A + PA(14:1(9Z)/14:1(9Z)); catalysed by 1-acyl-sn-glycerol-3-phosphate acyltransferase (Agpat1)
5. Water + PA(14:1(9Z)/14:1(9Z)) => DG(14:1(9Z)/14:1(9Z)/0:0) + Phosphate; catalysed by Phosphatidate phosphatase (wun)
6. DG(14:1(9Z)/14:1(9Z)/0:0) + Pentadecanoyl-CoA => Coenzyme A + TG(14:1(9Z)/14:1(9Z)/15:0); catalysed by O-acyltransferase (CG8112)

## Linked pathways
Glycolysis via Dihydroxyacetone phosphate

Pathway: De Novo Triacylglycerol Biosynthesis TG(14:1(9Z)/14:1(9Z)/15:0) (SMP0095799, PW096822)